Path2Models BMID000000140660: Tyrosine metabolism
Organism: Arcobacter butzleri (strain RM4018)
12 reactions and 7 genes.
The model assigns no subsystems; reactions are grouped by the KEGG pathway of their KEGG reaction, so a group may be only a fragment of its pathway. Arrows are two-way because the pipeline did not curate directions.

1. L-tyrosine:2-oxoglutarate aminotransferase (MNXR32524_i), EC 2.6.1.1, 2.6.1.5, 2.6.1.57, 2.6.1.9
   2-oxoglutarate + L-tyrosine zwitterion <=> 3-(4-hydroxyphenyl)pyruvate + L-glutamate  (intracellular)
   Genes: ABU_RS04635 [Abu_0925] or hisC [Abu_2138] or MetaCyc_GHWO_2020_MONOMER

2. L-Tyrosine:oxygen oxidoreductase (deaminating) (MNXR14134_i), EC 1.4.3.2
   H(+) + H2O + dioxygen + L-tyrosine zwitterion <=> H(+) + NH4(+) + 3-(4-hydroxyphenyl)pyruvate + hydrogen peroxide  (intracellular)
   Genes: ABU_RS04635 [Abu_0925] or hisC [Abu_2138]

3. L-tyrosine:pyruvate aminotransferase (MNXR18726_i), EC 2.6.1.58
   pyruvate + L-tyrosine zwitterion <=> 3-(4-hydroxyphenyl)pyruvate + L-alanine zwitterion  (intracellular)
   Genes: ABU_RS04635 [Abu_0925] or hisC [Abu_2138]

4. 4-Hydroxyphenylpyruvate:oxygen oxidoreductase (hydroxylating,decarboxylating) (MNXR120_i), EC 1.13.11.27
   CO(2) + homogentisate <=> 3-(4-hydroxyphenyl)pyruvate + dioxygen  (intracellular)

5. Homogentisate:oxygen 1,2-oxidoreductase (decyclizing) (MNXR2959_i), EC 1.13.11.5
   H(+) + 4-maleylacetoacetate <=> homogentisate + dioxygen  (intracellular)

6. R04777 (MNXR59710_i), EC 2.3.1.-
   H(+) + CoA + p-Hydroxyphenylacetylglycine <=> glycine + 4-Hydroxyphenylacetyl-CoA  (intracellular)
   Genes: ABU_RS08685 [Abu_1737]

7. 3,4-Dihydroxymandelaldehyde:NAD+ oxidoreductase (MNXR117_i), EC 1.2.1.3, 1.2.1.5
   H(+) + H(+) + NADH(2-) + 3,4-dihydroxymandelate <=> 3,4-dihydroxymandelaldehyde + H2O + NAD(+)  (intracellular)
   Genes: MetaCyc_GHWO_377_MONOMER

8. 3,4-Dihydroxyphenylacetaldehyde:NAD+ oxidoreductase (MNXR115_i), EC 1.2.1.29, 1.2.1.3, 1.2.1.5
   2 H(+) + NADH(2-) + (3,4-dihydroxyphenyl)acetate <=> 3,4-dihydroxyphenylacetaldehyde + H2O + NAD(+)  (intracellular)
   Genes: MetaCyc_GHWO_377_MONOMER

9. 3-Methoxy-4-hydroxyphenylglycolaldehyde:NAD+ oxidoreductase (MNXR177_i), EC 1.2.1.3, 1.2.1.5
   2 H(+) + NADH(2-) + vanillylmandelate <=> 3-methoxy-4-hydroxyphenylglycolaldehyde + H2O + NAD(+)  (intracellular)
   Genes: MetaCyc_GHWO_377_MONOMER

10. Succinate-semialdehyde:NADP+ oxidoreductase (MNXR4910_i), EC 1.2.1.16, 1.2.1.79
   2 H(+) + succinate(2-) + NADPH <=> 4-oxobutanoate + H2O + NADP(+)  (intracellular)
   Genes: MetaCyc_GHWO_2146_MONOMER

11. 4-Maleylacetoacetate cis-trans-isomerase (MNXR3379_i), EC 5.2.1.2
   4-maleylacetoacetate <=> 4-fumarylacetoacetate(2-)  (intracellular)

12. 4-fumarylacetoacetate fumarylhydrolase (MNXR2339_i), EC 3.7.1.2
   H2O + 4-fumarylacetoacetate(2-) <=> H(+) + acetoacetate + fumarate(2-)  (intracellular)
   Genes: MetaCyc_GHWO_1631_MONOMER